KBase model GCF_900087055.1: Glycerolipid metabolism
Organism: Plesiomonas shigelloides
3 reactions and 3 genes.
The model file names no subsystems; reactions are grouped by the subsystem or pathway that their identifiers have in BiGG, VMH, KEGG or MetaCyc, so a group may be only a fragment of its pathway.

reaction | equation | compartment | EC | gene rule | PMID
rxn00615_c0: ATP:glycerol 3-phosphotransferase | ATP + Glycerol ⇌ ADP + H+ + Glycerol-3-phosphate | cytosol | 2.7.1.30 | NCTC7364_RS14050 | -
rxn00763_c0: Glycerol:NAD+ oxidoreductase | NAD + Glycerol ⇌ NADH + H+ + D-Glyceraldehyde | cytosol | 1.1.1.-, 1.1.1.1, 1.1.1.21 | NCTC7364_RS05235 | -
rxn01286_c0: D-Glyceraldehyde:NAD+ oxidoreductase | H2O + NAD + D-Glyceraldehyde → NADH + 2 H+ + Glycerate | cytosol | 1.2.1.3 | NCTC7364_RS09955 | -

Genes: NCTC7364_RS14050, NCTC7364_RS05235, NCTC7364_RS09955